One subsystem of Path2Models BMID000000141874, a genome-scale metabolic model of Sphaerobacter thermophilus (strain DSM 20745 / S 6022): 16 reactions and 10 genes.
The model assigns no subsystems; reactions are grouped by the KEGG pathway of their KEGG reaction, so a group may be only a fragment of its pathway. Arrows are two-way because the pipeline did not curate directions.

1. Pyridoxamine-5'-phosphate:oxygen oxidoreductase (deaminating), EC 1.4.3.5
   H2O + pyridoxamine 5'-phosphate(1-) + dioxygen <=> NH4(+) + pyridoxal 5'-phosphate + hydrogen peroxide  (intracellular)
   Genes: Sthe_2419 or MetaCyc_GHJN_2474_MONOMER

2. Pyridoxamine:oxygen oxidoreductase (deaminating), EC 1.4.3.5
   H2O + dioxygen + pyridoxaminium(1+) <=> NH4(+) + hydrogen peroxide + pyridoxal  (intracellular)
   Genes: Sthe_2419

3. Pyridoxine:oxygen oxidoreductase (deaminating), EC 1.1.3.12, 1.4.3.5
   dioxygen + pyridoxine <=> hydrogen peroxide + pyridoxal  (intracellular)
   Genes: Sthe_2419

4. Pyridoxine:NADP+ 4-oxidoreductase, EC 1.1.1.65
   H(+) + pyridoxal + NADPH <=> pyridoxine + NADP(+)  (intracellular)
   Genes: Sthe_2419

5. ATP:pyridoxine 5'-phosphotransferase, EC 2.7.1.-, 2.7.1.35
   H(+) + pyridoxine 5'-phosphate(2-) + ADP <=> ATP + pyridoxine  (intracellular)

6. ATP:pyridoxal 5'-phosphotransferase, EC 2.7.1.35
   H(+) + pyridoxal 5'-phosphate + ADP <=> ATP + pyridoxal  (intracellular)

7. Pyridoxal 5-phosphate synthase, EC 4.3.3.6
   H(+) + pyridoxal 5'-phosphate + 3 H2O + L-glutamate + phosphate <=> D-ribulose 5-phosphate(2-) + L-glutamine zwitterion + D-glyceraldehyde 3-phosphate  (intracellular)
   Genes: Sthe_2224

8. Pyridoxine 5-phosphate:oxygen oxidoreductase, EC 1.4.3.5
   dioxygen + pyridoxine 5'-phosphate(2-) <=> pyridoxal 5'-phosphate + hydrogen peroxide  (intracellular)
   Genes: Sthe_2419 or MetaCyc_GHJN_2474_MONOMER

9. ATP:pyridoxal 5'-phosphotransferase, EC 2.7.1.35
   H(+) + pyridoxamine 5'-phosphate(1-) + ADP <=> ATP + pyridoxaminium(1+)  (intracellular)

10. R07406, EC 1.1.1.262
   2 H(+) + (2S)-2-amino-3-oxo-4-(phosphonatooxy)butanoate <=> 3-ammonio-2-oxopropyl phosphate(1-) + CO(2)  (intracellular)

11. pyridoxine 5'-phosphate synthase, EC 2.6.99.2
   H(+) + 2 H2O + pyridoxine 5'-phosphate(2-) + phosphate <=> 3-ammonio-2-oxopropyl phosphate(1-) + 1-deoxy-D-xylulose 5-phosphate(2-)  (intracellular)

12. O-Phospho-4-hydroxy-L-threonine phospho-lyase (adding water), EC 4.2.3.1
   H2O + 4-(phosphonooxy)-L-threonine <=> 4-hydroxy-L-threonine + phosphate  (intracellular)
   Genes: Sthe_0784 or Sthe_1459 or Sthe_2122 or Sthe_2686 or Sthe_3398

13. NAD-dependent threonine 4-phosphate dehydrogenase, EC 1.1.1.262
   2 H(+) + NADH(2-) + (2S)-2-amino-3-oxo-4-(phosphonatooxy)butanoate <=> 4-(phosphonooxy)-L-threonine + NAD(+)  (intracellular)

14. 4-phospho-D-erythronate:NAD+ 2-oxidoreductase, EC 1.1.1.290
   H(+) + NADH(2-) + (R)-3-hydroxy-2-oxo-4-(phosphonatoooxy)butanoate <=> 4-O-phosphonato-D-erythronate(3-) + NAD(+)  (intracellular)
   Genes: MetaCyc_GHJN_2339_MONOMER

15. D-erythrose 4-phosphate:NAD+ oxidoreductase, EC 1.2.1.72
   H2O + D-erythrose 4-phosphate(2-) + NAD(+) <=> 2 H(+) + NADH(2-) + 4-O-phosphonato-D-erythronate(3-)  (intracellular)
   Genes: MetaCyc_GHJN_1281_MONOMER

16. O-Phospho-4-hydroxy-L-threonine:2-oxoglutarate aminotransferase, EC 2.6.1.52
   2-oxoglutarate + 4-(phosphonooxy)-L-threonine <=> (R)-3-hydroxy-2-oxo-4-(phosphonatoooxy)butanoate + L-glutamate  (intracellular)

Subsystem: Vitamin B6 metabolism